One subsystem of Gut microbiome atlas model msp_0986, a genome-scale metabolic model of Coprococcus catus (metagenomic species pangenome msp_0986): 10 reactions.
The model file names no subsystems; reactions are grouped by the subsystem or pathway that their identifiers have in BiGG, VMH, KEGG or MetaCyc, so a group may be only a fragment of its pathway.

1. butyraldehyde:NAD+ oxidoreductase (CoA-acetylating), EC 1.2.1.10, 1.2.1.57
   NAD + CoA + Butanal -> NADH + H+ + Butyryl-CoA  (cytosol)

2. Butanoyl-CoA:orthophosphate butanoyltransferase, EC 2.3.1.19
   Phosphate + H+ + Butyryl-CoA <-> CoA + Butanoylphosphate  (cytosol)

3. ATP:butyrate 1-phosphotransferase, EC 2.7.2.7
   ADP + Butanoylphosphate -> ATP + H+ + Butyrate  (cytosol)

4. Butanoyl-CoA:acetate CoA-transferase, EC 2.8.3.8
   Acetate + Butyryl-CoA -> Acetyl-CoA + Butyrate  (cytosol)

5. acetyl-CoA: 4-hydroxybutanoate CoA transferase, EC 2.8.3.-
   Acetyl-CoA + 4-Hydroxybutanoate <-> Acetate + 4-Hydroxybutyryl-CoA  (cytosol)

6. 4-hydroxybutyryl-CoA dehydratase, EC 4.2.1.120
   4-Hydroxybutyryl-CoA <-> H2O + 3-Butenoyl-CoA  (cytosol)

7. Vinylacetyl-CoA delta3-delta2-isomerase, EC 5.3.3.3
   3-Butenoyl-CoA <-> Crotonyl-CoA  (cytosol)

8. 4-Hydroxybutanoate:NAD+ oxidoreductase, EC 1.1.1.61
   NADH + H+ + 4-Oxobutanoate -> NAD + 4-Hydroxybutanoate  (cytosol)

9. rxn02527, EC 1.1.1.-
   NADH + H+ + Butanal -> NAD + n-Butanol  (cytosol)

10. rxn02528, EC 1.1.1.-
   NADPH + H+ + Butanal <-> NADP + n-Butanol  (cytosol)

Subsystem: Butanoate metabolism